blankName (QuantitativeBiology/ai-hackathon-humangem): Beta oxidation of branched-chain fatty acids (mitochondrial)
Organism: Homo sapiens
13 reactions and 9 genes.

- 4(R),8-dimethyl-nonanoyl-CoA + FAD -> 4(R),8-dimethyl-trans-2-nonenoyl-CoA + FADH2 in the mitochondria. MAR03522 (EC 1.3.8.7, 1.3.8.8), encoded by ACADL or ACADM. PMID 10407780, 9819701, 9469587, 10407780, 9819701, 9469587.
- 4(R),8-dimethyl-trans-2-nonenoyl-CoA + H2O -> 3(S)-hydroxy-4(R),8-dimethyl-nonanoyl-CoA in the mitochondria. MAR03523 (EC 4.2.1.17), encoded by HADHA or ECHS1. PMID 10407780, 9819701, 9469587, 10407780, 9819701, 9469587.
- 3(S)-hydroxy-4(R),8-dimethyl-nonanoyl-CoA + NAD+ -> 3-oxo-4(R),8-dimethyl-nonanoyl-CoA + H+ + NADH in the mitochondria. MAR03524 (EC 1.1.1.35, 1.1.1.211), encoded by HSD17B10 and HADHA and HADH. PMID 10407780, 9819701, 9469587, 10407780, 9819701, 9469587.
- 3-oxo-4(R),8-dimethyl-nonanoyl-CoA + CoA -> 2(R),6-dimethyl-heptanoyl-CoA + acetyl-CoA in the mitochondria. MAR03525 (EC 2.3.1.16, 1.1.1.211), encoded by HADHA and HADHB and ACAA2. PMID 10407780, 9819701, 9469587, 10407780, 9819701, 9469587.
- 2(R),6-dimethyl-heptanoyl-CoA -> 2(S),6-dimethyl-heptanoyl-CoA in the mitochondria. MAR03526 (EC 5.1.99.4), encoded by AMACR. PMID 10407780, 9819701, 9469587, 10407780, 9819701, 9469587.
- 2(S),6-dimethyl-heptanoyl-CoA + FAD -> 2,6-dimethyl-trans-2-heptenoyl-CoA + FADH2 in the mitochondria. MAR03527 (EC 1.3.8.7, 1.3.8.8), encoded by ACADL or ACADM. PMID 10407780, 9819701, 9469587, 9819701, 9469587, 10407780.
- 2,6-dimethyl-trans-2-heptenoyl-CoA + H2O -> 3(S)-hydroxy-2(S),6-dimethyl-heptanoyl-CoA in the mitochondria. MAR03528 (EC 4.2.1.17), encoded by HADHA or ECHS1. PMID 9469587, 10407780, 9819701, 9469587, 10407780, 9819701.
- 3(S)-hydroxy-2(S),6-dimethyl-heptanoyl-CoA + NAD+ -> 3-oxo-(2S)-methylisocapryloyl-CoA + H+ + NADH in the mitochondria. MAR03529 (EC 1.1.1.35, 1.1.1.211), encoded by HSD17B10 and HADHA and HADH. PMID 10407780, 9819701, 9469587, 10407780, 9819701, 9469587.
- 3-oxo-(2S)-methylisocapryloyl-CoA + CoA -> 4-methyl-pentanoyl-CoA + propanoyl-CoA in the mitochondria. MAR03530 (EC 2.3.1.16, 1.1.1.211), encoded by HADHA and HADHB and ACAA2. PMID 10407780, 9819701, 9469587, 10407780, 9819701, 9469587.
- 4-methyl-pentanoyl-CoA + FAD -> 4-methyl-trans-2-pentenoyl-CoA + FADH2 in the mitochondria. MAR03531 (EC 1.3.8.7, 1.3.8.8), encoded by ACADL or ACADM. PMID 9469587, 9819701, 9819701, 10407780, 10407780, 9469587.
- 4-methyl-trans-2-pentenoyl-CoA + H2O -> 3(S)-hydroxy-4-methyl-pentanoyl-CoA in the mitochondria. MAR03532 (EC 4.2.1.17), encoded by ECHS1. PMID 10407780, 9819701, 9469587, 10407780, 9819701, 9469587.
- 3(S)-hydroxy-4-methyl-pentanoyl-CoA + NAD+ -> 3-oxo-4-methyl-pentanoyl-CoA + H+ + NADH in the mitochondria. MAR03533 (EC 1.1.1.35, 1.1.1.211), encoded by HSD17B10 and HADHA and HADH. PMID 10407780, 9819701, 9469587, 10407780, 9819701, 9469587.
- 3-oxo-4-methyl-pentanoyl-CoA + CoA -> acetyl-CoA + isobutyryl-CoA in the mitochondria. MAR03534 (EC 2.3.1.16, 1.1.1.211), encoded by HADHA and HADHB and ACAA2. PMID 10407780, 9819701, 9469587, 10407780, 9819701, 9469587.

Genes: ACADL, ACADM, HADHA, ECHS1, HSD17B10, HADH, HADHB, ACAA2, AMACR